AGORA2 Streptococcus agalactiae GB00865: Glycine, serine, alanine, and threonine metabolism
Organism: Streptococcus agalactiae GB00865
16 reactions and 23 genes.

- 3,4-Dihydroxypyridine + O-Acetyl-L-serine <-> 3-(3,4-Dihydroxypyridin-1-yl)-L-alanine + Acetate + 2 H+ in the cytosol. O3-Acetyl-L-serine acetate-lyase (adding 3,4-dihydroxypyridin-1-yl), encoded by WP_000262516.1 or SAG0341_RS113165.
- L-aspartate + ATP -> 4-Phospho-L-aspartate + ADP in the cytosol. aspartate kinase, irreversible, encoded by SAG0341_RS118055.
- L-Aspartate 4-semialdehyde + NADP+ + phosphate <-> 4-Phospho-L-aspartate + H+ + NADPH in the cytosol. aspartate-semialdehyde dehydrogenase (EC 1.2.1.11), encoded by (WP_000542446.1 or SAG0341_RS119025) or (WP_000542446.1 or SAG0341_RS119025).
- Choline + NAD+ -> betaine aldehyde + H+ + NADH in the cytosol. choline dehydrogenase (EC 1.1.1.-, 1.1.1.1), encoded by SAG0341_RS113635 or SAG0341_RS113630 or SAG0341_RS119705 or QOR44_RS07990.
- S-Aminomethyldihydrolipoylprotein + 5,6,7,8-Tetrahydrofolate -> Dihydrolipolprotein + 5,10-Methylenetetrahydrofolate + Ammonium in the cytosol. glycine cleavage complex (EC 2.1.2.10), encoded by WP_000686114.1 or SAG0341_RS113505.
- L-serine + 5,6,7,8-Tetrahydrofolate <-> Glycine + H2O + 5,10-Methylenetetrahydrofolate in the cytosol. Glycine Hydroxymethyltransferase, Reversible (EC 2.1.2.1), encoded by SAG0341_RS113740 or WP_000575546.1.
- L-threonine <-> Acetaldehyde + Glycine in the cytosol. Threonine Aldolase (EC 4.1.2.5), encoded by SAG0341_RS120575.
- H+ + 3-hydroxypyruvate + NADH <-> D-glycerate + NAD+ in the cytosol. glycerate dehydrogenase (EC 1.1.1.29), encoded by SAG0341_RS115040 or SAG0341_RS115040 or SAG0341_RS115040.
- H+ + 3-hydroxypyruvate + NADPH <-> D-glycerate + NADP+ in the cytosol. Glycerate dehydrogenase (NADP) (EC 1.1.1.79, 1.1.1.81), encoded by SAG0341_RS115040 or SAG0341_RS115040.
- L-homoserine + NAD+ <-> L-Aspartate 4-semialdehyde + H+ + NADH in the cytosol. homoserine dehydrogenase (NADH) (EC 1.1.1.3), encoded by (SAG0341_RS119625 or WP_000152828.1) or (WP_000152828.1 or SAG0341_RS119625).
- L-homoserine + NADP+ <-> L-Aspartate 4-semialdehyde + H+ + NADPH in the cytosol. homoserine dehydrogenase (NADPH) (EC 1.1.1.3), encoded by (WP_000152828.1 or SAG0341_RS119625) or (SAG0341_RS119625 or WP_000152828.1).
- ATP + L-homoserine -> ADP + H+ + O-phosphonato-L-homoserine(2-) in the cytosol. homoserine kinase (EC 2.7.1.39), encoded by thrB or SAG0341_RS119630.
- H2O + O-phosphonato-L-homoserine(2-) -> phosphate + L-threonine in the cytosol. Threonine Synthase (EC 4.2.3.1), encoded by WP_001029133.1 or SAG0341_RS113640.
- L-threonine -> 2-Oxobutanoate + Ammonium in the cytosol. L-Threonine Deaminase (EC 4.3.1.19), no gene assigned.
- 3-Phospho-D-glycerate + NAD+ <-> 3-phosphonatooxypyruvate(3-) + H+ + NADH in the cytosol. 3-Phospho-D-glycerateNAD+ 2-oxidoreductase (EC 1.1.1.95), encoded by SAG0341_RS118005.
- H2O + O-Phospho-L-serine -> phosphate + L-serine in the cytosol. Phosphoserine Phosphatase (L-Serine) (EC 3.1.3.3), encoded by SAG0341_RS113395.